AGORA2 Escherichia coli KTE130: Peptide metabolism
Organism: Escherichia coli KTE130
18 reactions and 10 genes.

1. Hydrolysis of L-alanyl-L-aspartate, EC 3.4.11.23
   L-alanyl-L-aspartate + H2O <-> L-alanine + L-aspartate  (cytosol)
   Genes: (WP_001018194.1 or A1YG_RS21230) or A1YG_RS22725 or A1YG_RS08615 or A1YG_RS16505 or A1YG_RS19965 or A1YG_RS17030 or (WP_000133593.1 or A1YG_RS07715) or (A1YG_RS17030 or A1YG_RS22410)
   MetaNetX MNXR63966

2. Hydrolysis of L-alanyl-L-glutamine, EC 3.4.11.23
   L-alanyl-L-glutamine + H2O <-> L-alanine + L-glutamine  (cytosol)
   Genes: (A1YG_RS21230 or WP_001018194.1) or A1YG_RS22725 or A1YG_RS08615 or A1YG_RS16505 or A1YG_RS19965 or A1YG_RS17030 or (A1YG_RS07715 or WP_000133593.1) or (A1YG_RS17030 or A1YG_RS22410)
   MetaNetX MNXR63967

3. Hydrolysis of L-alanyl-L-glutamate, EC 3.4.11.23
   L-alanyl-L-glutamate + H2O <-> L-alanine + L-glutamate  (cytosol)
   Genes: (WP_001018194.1 or A1YG_RS21230) or A1YG_RS22725 or A1YG_RS08615 or A1YG_RS16505 or A1YG_RS19965 or A1YG_RS17030 or (A1YG_RS07715 or WP_000133593.1) or (A1YG_RS17030 or A1YG_RS22410)
   MetaNetX MNXR46338

4. Hydrolysis of L-alanylglycine, EC 3.4.11.23
   L-alanylglycine + H2O <-> L-alanine + Glycine  (cytosol)
   Genes: (A1YG_RS21230 or WP_001018194.1) or A1YG_RS22725 or A1YG_RS08615 or A1YG_RS16505 or A1YG_RS19965 or A1YG_RS17030 or (WP_000133593.1 or A1YG_RS07715) or (A1YG_RS17030 or A1YG_RS22410)
   MetaNetX MNXR63968

5. Hydrolysis of L-alanyl-L-histidine, EC 3.4.11.23
   L-alanyl-L-histidine + H2O <-> L-alanine + L-histidine  (cytosol)
   Genes: (A1YG_RS21230 or WP_001018194.1) or A1YG_RS22725 or A1YG_RS08615 or A1YG_RS16505 or A1YG_RS19965 or A1YG_RS17030 or (A1YG_RS07715 or WP_000133593.1) or (A1YG_RS17030 or A1YG_RS22410)
   MetaNetX MNXR63969

6. Hydrolysis of L-alanyl-L-leucine, EC 3.4.11.23
   L-alanyl-L-leucine + H2O <-> L-alanine + L-leucine  (cytosol)
   Genes: (WP_001018194.1 or A1YG_RS21230) or A1YG_RS22725 or A1YG_RS08615 or A1YG_RS16505 or A1YG_RS19965 or A1YG_RS17030 or (A1YG_RS07715 or WP_000133593.1) or (A1YG_RS22410 or A1YG_RS17030)
   MetaNetX MNXR14387

7. Hydrolysis of L-alanyl-L-threonine, EC 3.4.11.23
   L-alanyl-L-threonine + H2O <-> L-alanine + L-threonine  (cytosol)
   Genes: (WP_001018194.1 or A1YG_RS21230) or A1YG_RS22725 or A1YG_RS08615 or A1YG_RS16505 or A1YG_RS19965 or A1YG_RS17030 or (A1YG_RS07715 or WP_000133593.1) or (A1YG_RS22410 or A1YG_RS17030)
   MetaNetX MNXR80879

8. Hydrolysis of L-methionyl-L-alanine, EC 3.4.11.23
   H2O + L-methionyl-L-alanine <-> L-alanine + L-methionine  (cytosol)
   Genes: (WP_001018194.1 or A1YG_RS21230) or A1YG_RS22725 or A1YG_RS08615 or A1YG_RS16505 or A1YG_RS19965 or A1YG_RS17030 or (WP_000133593.1 or A1YG_RS07715) or (A1YG_RS17030 or A1YG_RS22410)
   MetaNetX MNXR80876

9. Hydrolysis of Glycyl-L-methionine, EC 3.4.11.23
   Glycyl-L-methionine + H2O <-> Glycine + L-methionine  (cytosol)
   Genes: (A1YG_RS21230 or WP_001018194.1) or A1YG_RS22725 or A1YG_RS08615 or A1YG_RS16505 or A1YG_RS19965 or A1YG_RS17030 or (WP_000133593.1 or A1YG_RS07715) or (A1YG_RS17030 or A1YG_RS22410)
   MetaNetX MNXR63965

10. Hydrolysis of Glycyl-L-asparagine, EC 3.4.11.23
   Glycyl-L-asparagine + H2O <-> L-asparagine + Glycine  (cytosol)
   Genes: (A1YG_RS21230 or WP_001018194.1) or A1YG_RS22725 or A1YG_RS08615 or A1YG_RS16505 or A1YG_RS19965 or A1YG_RS17030 or (WP_000133593.1 or A1YG_RS07715) or (A1YG_RS22410 or A1YG_RS17030)
   MetaNetX MNXR63971

11. Hydrolysis of Glycyl-L-aspartate, EC 3.4.11.23
   Glycyl-L-aspartate + H2O <-> L-aspartate + Glycine  (cytosol)
   Genes: (A1YG_RS21230 or WP_001018194.1) or A1YG_RS22725 or A1YG_RS08615 or A1YG_RS16505 or A1YG_RS19965 or A1YG_RS17030 or (WP_000133593.1 or A1YG_RS07715) or (A1YG_RS17030 or A1YG_RS22410)
   MetaNetX MNXR63975

12. Hydrolysis of Glycyl-L-glutamine, EC 3.4.11.23
   Glycyl-L-glutamine + H2O <-> L-glutamine + Glycine  (cytosol)
   Genes: (A1YG_RS21230 or WP_001018194.1) or A1YG_RS22725 or A1YG_RS08615 or A1YG_RS16505 or A1YG_RS19965 or A1YG_RS17030 or (WP_000133593.1 or A1YG_RS07715) or (A1YG_RS17030 or A1YG_RS22410)
   MetaNetX MNXR63972

13. Hydrolysis of Glycyl-L-glutamate, EC 3.4.11.23
   Glycyl-L-glutamate + H2O <-> L-glutamate + Glycine  (cytosol)
   Genes: (WP_001018194.1 or A1YG_RS21230) or A1YG_RS22725 or A1YG_RS08615 or A1YG_RS16505 or A1YG_RS19965 or A1YG_RS17030 or (A1YG_RS07715 or WP_000133593.1) or (A1YG_RS17030 or A1YG_RS22410)
   MetaNetX MNXR63973

14. Hydrolysis of Glycylleucine, EC 3.4.11.2
   Glycylleucine + H2O <-> Glycine + L-leucine  (cytosol)
   Genes: (WP_001018194.1 or A1YG_RS21230) or A1YG_RS22725 or A1YG_RS08615 or A1YG_RS16505 or A1YG_RS19965 or A1YG_RS17030 or (A1YG_RS07715 or WP_000133593.1) or (A1YG_RS17030 or A1YG_RS22410)
   MetaNetX MNXR100349

15. Hydrolysis of Glycylphenylalanine, EC 3.4.11.2
   Glycylphenylalanine + H2O <-> Glycine + L-phenylalanine  (cytosol)
   Genes: (A1YG_RS21230 or WP_001018194.1) or A1YG_RS22725 or A1YG_RS08615 or A1YG_RS16505 or A1YG_RS19965 or A1YG_RS17030 or (A1YG_RS07715 or WP_000133593.1) or (A1YG_RS22410 or A1YG_RS17030)
   MetaNetX MNXR100357

16. Hydrolysis of Prolylglycine, EC 3.4.13.18
   Glycylproline + H2O <-> Glycine + L-proline  (cytosol)
   Genes: (A1YG_RS21230 or WP_001018194.1) or A1YG_RS22725 or A1YG_RS08615 or A1YG_RS16505 or A1YG_RS19965 or A1YG_RS17030 or (A1YG_RS07715 or WP_000133593.1) or (A1YG_RS17030 or A1YG_RS22410)
   MetaNetX MNXR100360

17. Hydrolysis of Glycyl-L-tyrosine, EC 3.4.11.23
   Glycyl-L-tyrosine + H2O <-> Glycine + L-tyrosine  (cytosol)
   Genes: (WP_001018194.1 or A1YG_RS21230) or A1YG_RS22725 or A1YG_RS08615 or A1YG_RS16505 or A1YG_RS19965 or A1YG_RS17030 or (WP_000133593.1 or A1YG_RS07715) or (A1YG_RS22410 or A1YG_RS17030)
   MetaNetX MNXR29607

18. Gly-Cys aminopeptidase
   Gly-Cys + H2O -> L-cysteine + Glycine  (cytosol)
   Genes: (A1YG_RS21230 or WP_001018194.1) or A1YG_RS22725 or A1YG_RS08615 or A1YG_RS16505 or A1YG_RS19965 or A1YG_RS17030 or (A1YG_RS07715 or WP_000133593.1) or (A1YG_RS22410 or A1YG_RS17030)
   MetaNetX MNXR29604